712124.0 (lanl/friendlyNets): Methane metabolism
Organism: Actinomyces sp. oral taxon 448
3 reactions and 3 genes.
The model file names no subsystems; reactions are grouped by the subsystem or pathway that their identifiers have in BiGG, VMH, KEGG or MetaCyc, so a group may be only a fragment of its pathway.

reaction | equation | compartment | EC | gene rule | PMID
ATP:D-fructose-6-phosphate 1-phosphotransferase | D-fructose-6-phosphate + ATP => D-fructose-1,6-bisphosphate + ADP + H+ | cytosol | 2.7.1.11 | EGQ73628.1 | -
D-fructose-1,6-bisphosphate D-glyceraldehyde-3-phosphate-lyase (glycerone-phosphate-forming) | D-fructose-1,6-bisphosphate <=> Glycerone-phosphate + Glyceraldehyde3-phosphate | cytosol | 4.1.2.13 | EGQ75309.1 or EGQ74862.1 | -
S-(hydroxymethyl)glutathione synthase | Formaldehyde + GSH <=> S-(Hydroxymethyl)glutathione | cytosol | 4.4.1.22 | - | -

Genes: EGQ73628.1, EGQ75309.1, EGQ74862.1